One subsystem of KBase model GCF_001021935.1, a genome-scale metabolic model of Xanthomonas translucens pv. undulosa: 5 reactions and 4 genes.
The model file names no subsystems; reactions are grouped by the subsystem or pathway that their identifiers have in BiGG, VMH, KEGG or MetaCyc, so a group may be only a fragment of its pathway.

1. ATP:4-amino-5-hydroxymethyl-2-methylpyrimidine 5-phosphotransferase, EC 2.7.1.49
   ATP + Toxopyrimidine <=> ADP + H+ + 4-Amino-5-phosphomethyl-2-methylpyrimidine  (cytosol)
   Genes: FD63_RS10450
   KEGG R03471

2. ATP:4-amino-2-methyl-5-phosphomethylpyrimidine phosphotransferase, EC 2.7.4.7
   ATP + H+ + 4-Amino-5-phosphomethyl-2-methylpyrimidine <=> ADP + 4-Amino-2-methyl-5-diphosphomethylpyrimidine  (cytosol)
   Genes: FD63_RS10450
   KEGG R04509

3. 2-methyl-4-amino-5-hydroxymethylpyrimidine-diphosphate:4-methyl-5-(2-phosphoethyl)-thiazole 2-methyl-4-aminopyridine-5-methenyltransferase, EC 2.5.1.3
   4-Methyl-5--2-phosphoethyl-thiazole + 4-Amino-2-methyl-5-diphosphomethylpyrimidine <=> PPi + Thiamine phosphate  (cytosol)
   Genes: FD63_RS14650
   KEGG R03223

4. ATP:thiamin-phosphate phosphotransferase, EC 2.7.4.16
   ATP + H+ + Thiamine phosphate <=> ADP + TPP  (cytosol)
   Genes: FD63_RS15580
   KEGG R00617

5. 1-Deoxy-D-xylulose-5-phosphate pyruvate-lyase (carboxylating), EC 2.2.1.7
   Pyruvate + H+ + Glyceraldehyde3-phosphate => CO2 + 1-deoxy-D-xylulose5-phosphate  (cytosol)
   Genes: FD63_RS07765
   KEGG R05636

Subsystem: Thiamine metabolism